One subsystem of newmethylococcus_new (xinlia/BuildGEM), a genome-scale metabolic model of an organism or community that the file does not name: 7 reactions and 4 genes.

1. ITP:D-tagatose 6-phosphate 1-phosphotransferase, EC 2.7.1.11
   Inosine tripolyphosphate + D-Tagatose 6-phosphate ⇌ D-Tagatose 1,6-bisphosphate + Inosine diphosphate  (cytoplasm)
   Genes: MCA1251

2. UTP:D-tagatose 6-phosphate 1-phosphotransferase, EC 2.7.1.11
   Uridine triphosphate + D-Tagatose 6-phosphate ⇌ Uridine 5'-diphosphate + D-Tagatose 1,6-bisphosphate  (cytoplasm)
   Genes: MCA1251

3. CTP:D-tagatose 6-phosphate 1-phosphotransferase, EC 2.7.1.11
   Cytidine triphosphate + D-Tagatose 6-phosphate ⇌ D-Tagatose 1,6-bisphosphate + Cytidine diphosphate  (cytoplasm)
   Genes: MCA1251

4. ATP:D-tagatose-6-phosphate 1-phosphotransferase, EC 2.7.1.11
   ATP + D-Tagatose 6-phosphate → Adenosine 5'-diphosphate + D-Tagatose 1,6-bisphosphate  (cytoplasm)
   Genes: MCA1251

5. sucrose alpha-glucohydrolase, EC 3.2.1.20
   H2O + Sucrose ⇌ Alpha-D-Glucose + Fructose  (cytoplasm)
   Genes: MCA0942

6. sucrose glucohydrolase, EC 3.2.1.10
   H2O + Sucrose → D-Fructose + D-Glucose  (cytoplasm)
   Genes: MCA0942

7. UDP-glucose 4-epimerase;, EC 5.1.3.2
   Uridine diphosphate glucose; ⇌ UDP-galactose  (cytoplasm)
   Genes: MCA0612 or MCA2451

Genes: MCA1251, MCA0942, MCA0612, MCA2451

Subsystem: Galactose metabolism